Roseburia intestinalis L1 82 (maitevs/proyecto_redes): Exchange and demand reactions
Organism: Roseburia intestinalis
493 reactions.

Boundary reactions, cytosol, both ways: 4,5-dihydroxy-2,3-pentanedione; Peptidoglycan polymer (n-1 subunits); Produced biomass; Thiocarboxy-[ThiS protein].

Boundary reactions, cytosol, leaves the system: Cardiolipin (tetraoctadecanoyl, n-C18:0); Cardiolipin (tetratetradecanoyl, n-C14:0); Cardiolipin (tetrahexadecanoyl, n-C16:0); Cardiolipin (14-methyl-pentadecanoyl, iso-C16); Teichuronic acid (GlcA + GalNac, 45 repeating unit); [ThiS protein].

Boundary reactions, extracellular, both ways: Androsterone 3-glucosiduronic acid; Bis(beta-glucosyluronate)bilirubin; Mono(glucosyluronic acid)bilirubin(2-); Cholate; Chenodeoxycholic acid glycine conjugate; Estradiol; 17beta-estradiol 3-glucosiduronic acid; 16-Glucuronide-estriol; Estrone 3-glucosiduronic acid; Glycocholate; Glycogen, structure 2 (glycogenin-1,6-{7[1,4-Glc], 4[1,4-Glc]}); Glycogen, structure 4 (glycogenin-1,6-{2[1,4-Glc], [1,4-Glc]}); Glycogen, structure 5 (glycogenin-2[1,4-Glc]); D-lactate; Linoleate; Gamma-linolenate; Starch, structure 1 (1,6-{7[1,4-Glc], 4[1,4-Glc]}); Starch, structure 2 (1,6-{2[1,4-Glc], [1,4-Glc]}); Taurocholic acid; Taurochenodeoxycholate; Thiosulfate(2-); Tyr-194 of apo-glycogenin protein (primer for glycogen synthesis); Chenodeoxycholate; Zinc; 3-(3-Hydroxy-Phenyl)Propionate Hydroxy Derivative Glucuronide; Estriol; Benzoate; P-Cresol; Butyrate; Calcium(2+); L-cysteinylglycine; Chloride; Carbon dioxide; Fe2+; Fe3+; Fumarate; D-Galactose; L-glutamate; Glycylleucine; Glycylphenylalanine; Glycylproline; Proton; Water; L-isoleucine; Potassium; L-lactate; L-leucine; L-methionine; Sodium; O2; Hydrogenphosphate; L-proline; Riboflavin; Sulfate; Succinate; L-valine; (R)-Pantothenate; Glycine; L-alanine; L-phenylalanine; Formate; Nicotinate; Ammonium; Acetate; N-acetyl-D-glucosamine; Citrate; 2-deoxy-D-ribose; Folate; D-Fructose; D-glucuronate; Glycerol; Maltose; Maltohexaose; Maltotriose; D-Mannose; Putrescine; D-ribose; Spermidine; Thiamin; L-tryptophan; Uracil; Aldehydo-D-xylose; Pyridoxine; L-arabinose; D-Glucosamine; Biotin; Ethanol; Acetaldehyde; Sucrose; Taurine; Estrone; Dopamine-4-O-Glucuronide; Dopamine-3-O-Glucuronide; D-glucose; 1-hydroxy-S-ibuprofen; 1-hydroxy-S-ibuprofen-glucuronide; 1-OH-midazolam-glucuronide; 1-OH-midazolam; 2-hydroxy-atorvastatin acid / ortho-hydroxy-atorvastatin acid; 2-hydroxy-atorvastatin-acyl-glucuronide; 2-hydroxy-atorvastatin-lactone / ortho-hydroxy-atorvastatin lactone; 2-hydroxy-atorvastatin-lactone-glucuronide; 2-hydroxy-S-ibuprofen; 2-hydroxy-S-ibuprofen-glucuronide; 3-hydroxy-S-ibuprofen; 3-hydroxy-S-ibuprofen-glucuronide; 4-OH-midazolam-glucuronide; 4-OH-midazolam; 5-hydroxy-fluvastatin; 5-hydroxy-fluvastatin-glucuronide; 6-beta-OH-gliclazide; 6-beta-OH-gliclazide-glucuronide; 6-hydroxy-fluvastatin; 6-hydroxy-fluvastatin-glucuronide; 7-beta-OH-gliclazide; 7-beta-OH-gliclazide-glucuronide; Acetaminophen/ paracetamol; Acetaminophen glucuronide; AM1c (cyclosporine); AM1c-glucuronide (cyclosporine); Atorvastatin acid; Atorvastatin-lactone; S-carboxy ibuprofen; S-carboxy ibuprofen glucuronide; Cerivastatin-M1; Cerivastatin-M23; Fluvastatin; Des-isopropyl-dihydro-fluvastatin-tetranor; Des-isopropyl-dihydro-fluvastatin-tetranor-glucuronide; Glucuronide-conjugate of 3-methoxy-acetaminophen; Glucuronide-thiomethyl-acetaminophen conjugate; Ibuprofen-S; Ibuprofen acyl glucuronide; Losartan-E3174/ losartan-M6; Losartan; Losartan-N1-glucuronide; Losartan-M4 (glucuronide derivative); Losartan-N2-glucuronide / Losartan-M7; Midazolam; Midazolam-Glucuronide; Pitavastatin; Pravastatin; Pravastatin glucuronide; Rosuvastatin; Simvastatin dihydroxy acid form; Thiomethyl-sulphoxide-acetaminophen-glucuronide; Magnesium (Mg2+); Cu2+; 7-Aminoclonazepam; Adenosylcobalamin.

Boundary reactions, extracellular, both ways: L-alanyl-L-aspartate; L-alanyl-L-glutamine; L-alanyl-L-glutamate; L-alanylglycine; L-alanyl-L-histidine; L-alanyl-L-leucine; L-alanyl-L-threonine; 7-Amino Nitrozepam; Cob(I)alamin; Cob(II)alamin; Cadmium; Chloramphenicol; Co2+; Clonazepam; Dextrin; Gemcitabine; 2,2-Difluorodeoxyuridine; Glycyl-L-asparagine; Glycyl-L-aspartate; Gly-Cys; Glycyl-L-glutamine; Glycyl-L-glutamate; Glycyl-L-methionine; Glycyl-L-tyrosine; Hg2+; Lactulose; Mannotriose (beta-1,4); D-Methionine; L-methionyl-L-alanine; L-Methionine Sulfoxide; Mn2+; Nitrosochloramphenicol; Nitrazepam, Benzalin, Neozepam; Lead; Pullulan (n=1200 repeat units, alpha-1,4 and alph-1,6 bounds); Stachyose; Arbutin; R406; Salicin; Arabinotriose; Cellobiose; Hydrogen; Chicory inulin; Raffinose; Melibiose; Prontosil; Pimelate; 4-Amino-5-hydroxymethyl-2-methylpyrimidine; D-Galacturonate; Oat spelt xylan; 2-Hydroxycarbamazepine; 2-Hydroxy Carbamazepine Glucuronide; 2-Hydroxymetronidazole; 2-Hydroxymetronidazole Glucuronide; 3-methoxy-acetaminophen; 3-Hydroxycarbamazepine; 3-Hydroxy Carbamazepine Glucuronide; 3-Hydroxydesloratadine; 3-Hydroxydesloratadine Glucuronide; 3-Hydroxy-N-desethylamiodarone (3-Hydroxy-MDEA) (M8); 3-Hydroxy-N-desethylamiodarone Glucuronide (3-Hydroxy-MDEA-Glc) (M15); 3-Hydroxymorphinan; 3-Hydroxymorphinan O-Glucuronide; 4-Dehydroxytempol; 4-Dehydroxytempol 1-O-Glucuronide; 4-Hydroxydiclofenac; 4-Hydroxydiclofenac Glucuronide; 4-Hydroxybenzyl Ketoprofen; 4-Hydroxybenzyl Ketoprofen Glucuronide; 4-Hydroxy Levamisole (M1); 4-Hydroxy Levamisole Glucuronide; 4-Hydroxymethamphetamine; 4-Hydroxymethamphetamine Glucuronide; 4-Hydroxypropanolol; 4-Hydroxypropranolol Glucuronide; 4-Hydroxytriazolam; 4-Hydroxy Triazolam Glucuronide; 4-Hydroxyvoriconazole; 4-Hydroxyvoriconazole Glucuronide; 5-Hydroxy-Sulfapyridine; 5-Hydroxy-Sulfapyridine-O-Glucuronide; 7-hydroxy-Efavirenz; 7-hydroxy-Efavirenz Glucuronide; 8,14-Dihydroxyefavirenz; 8,14-Dihydroxyefavirenz Glucuronide; 8-hydroxy-Efavirenz; 8-hydroxy-Efavirenz Glucuronide; N-Hydroxylated Phenacetin; N-Hydroxylated Phenacetin Glucuronide; R-6-Hydroxywarfarin; R-6-Hydroxywarfarin Glucuronate; R-7-Hydroxywarfarin; R-7-Hydroxy Warfarin Glucuronate; R-8-Hydroxywarfarin; R-8-Hydroxywarfarin Glucuronate; S-4-Hydroxywarfarin; S-4-Hydroxywarfarin Glucuronate; S-6-Hydroxywarfarin; S-6-Hydroxywarfarin Glucuronate; Acetyl 4-Aminobenzoylglycine; Acetyl 4-Aminobenzoylglycine Glucuronide; Acetaminophen Glucuronide; 4-Hydroxyalprazolam; 4-Hydroxyalprazolam Glucuronide; Alpha-Hydroxyalprazolam; Alpha-Hydroxyalprazolam Glucuronide; Desmethylalfentanil (AM14); Desmethylalfentanil Glucuronide (AM14 Glucuronide); N-(4-Hydroxyphenyl)Propanamide (AM5); N-(4-Hydroxyphenyl)Propanamide Glucuronide (AM5 Glucuronide); Desmethylnoralfentanil (AM6); Desmethylnoralfentanil Glucuronide (AM6 Glucuronide); Amiodarone; Carboxylamiodarone (M12); Carboxylamiodarone Glucuronide (M19); Amiodarone Glucuronide (M16); 4-Aminobenzoylglycine; 4-Aminobenzoylglycine Glucuronide; Oxidation Product Of M3 M6; Amantadine M6 Glucuronide; Atorvastatin-acyl-glucuronide / G2; Atorvastatin-ether-glucuronide -G1; Atorvastatin-lactone-ether-glucuronide / G3; (Bis-(P-Hydroxyphenyl)-Pyridyl-2-Methane; Bis-(P-Hydroxy-Phenyl)-Pyridyl-2-Methane Glucuronide; BILR 355; BILR M10; BILR M12; BILR M14; BILR M15; BILR M16; BILR M7; Bosentan; Bosentan Glucuronide; Benzoic Acid Glucuronide; Carbamazepine; Carbamazepine Glucuronide; CD6168; CD6168 Glucuronide; Chloramphenicol 3-Glucuronide; Celecoxib; Carboxycelecoxib; Carboxycelecoxib Glucuronide; Celecoxib Glucuronide; Clopidogrel Carboxylic Acid; Clopidogrel Acyl-Beta-D-glucuronide; Cerivastatin-M1-glucuronide; Cerivastatin-M23-glucuronide; Deaminated Amiodarone (M5); Deaminated Amiodarone Glucuronide (M14).

Boundary reactions, extracellular, both ways: Diclofenac; Diclofenac Acyl Glucuronide; Di-N-desethylamiodarone (DDEA); Di-N-desethylamiodarone Glucuronide Conjugate (DDEA-Glc); Desmethylastemizole; Desmethylastemozole Glucuronide; Digoxin; Digoxin 16-Glucuronide; Deleobuvir; Deleobuvir Glucuronide; 5-O-Desmethyl Donepezil; 6-O-Desmethyldonepezil; Donepezil Metabolite M11; Donepezil Metabolite M12; Donepezil Metabolite M13; Donepezil Metabolite M14; Donepezil Metabolite M9; Etravarine Dihydroxylated (M4, M5, M6); Etravarine Dihydroxylated Glucuronide; Dihydroxyvoriconazole; Dihydroxyvoriconazole Glucuronide; Dextrorphan; Dextrorphan O-Glucuronide; Efavirenz; Efavirenz Glucuronide; Eltrombopag; Eltrombopag Glucuronide (M2); Eltrombopag M3 (Glucuronide Conjugate); Eltrombopag M4 (Glucuronide Conjugate); Ezetimibe; Ezetimibe Glucuronide; Fluvstatin-glucuronide; Galantamine; Galantamine Glucuronide; Gemfibrozil; Gemfibrozil 1-O-Beta-Glucuronide; Gemfibrozil M1 (4-Ring Hydroxylated Metabolite); Gemfibrozil M2 (Benzyl Alcohol Metabolite); Gemfibrozil M3 (Benzoic Acid Metabolite); M3 Glucuronide; M2 Glucuronide; M1 Glucuronide; Hesperetin; Hesperetin 3,7-Diglucuronide; Hesperetin 3-O-Glucuronide (Aglycone Of Hesperidin); Hesperetin 3-O-Sulfate; Hesperetin 3-O-Glucuronide 7-Sulfate; Hesperetin 7-O-Glucuronide (Aglycone Of Hesperidin); Hesperetin 7-O-Sulfate; Hesperetin 7-O-Glucuronide 3-Sulfate; Indomethacin; Indomethacin Glucuronide; Indinavir; Indanyl Glucuronide M1; Isosorbide 5-Mononitrate; Isosorbide 5-Mononitrate 2-Beta-D-glucuronide; Ketoprofen (2-(3-Benzoylphenyl)Propionic Acid); Ketoprofen Glucuronide; Midazolam Glucuronide; Misonidazole; Misonidazole Glucuronide; Morphine; Morphine 3-Glucuronide; Morphine 6-Glucuronide; Metronidazole; Metronidazole Beta-D-glucuronide; Nisoldipine (M5); Nisoldipine (M5) Glucuronide; Norverapamil; Norverapamil Glucuronide; O-Desmethylepigalantamine; O-Desmethylepigalantamine Glucuronide; O-Desmethylgalantamine; O-Desmethylgalantamine Glucuronide; Etravarine Monohydroxylated (M1, M2, M3); Etravarine Monohydroxylated Glucuronide (M7); P-Hydroxyphenobarbital; Phenobarbital O-Glucuronide; P-hydroxyphenylpropionic acid; 3-(3-Hydroxyphenyl)Propionate Glucuronide; Phenacetin Glucuronide; Probenecid; Probenecid Acyl Beta-D-glucuronide; Prontosil Glucuronide; Propranolol; Propranolol Glucuronide; Paroxetine Mi; Paroxetine Mii; Paroxetine Mii Glucuronide; Paroxetine Mi Glucuronide; Pitavastatin-glucuronide; Lactam-N-glucuronide Of R406; R529; Glucuronide R529; Regorafenib; Regorafenib-N-ß-glucuronide; Repaglinide; Repaglinide Acyl-Beta-D-glucuronide; SKF 104557 (N-Despropyl Ropinirole); SKF 104557 Carbamyl Glucuronide; SKF 96990; SKF 96990 Glucuronide; Hydroxy Ropinirole; SKF 89124 Glucuronide; Rosuvastatin-glucuronide; Sb-611855 (Intermediate Of M3); Sb-Y (Intermediate Of M4); SCH 488128; SCH 57871; SCH 57871 Glucuronide; Nw 1689 (N-Dealkylated Safinamide); Nw 1689 Acyl Glucuronide; Sulfathiazole; Sulfathiazole Glucuronide; Simvastatin-acyl-glucuronide; 2-Sulfamoylacetylphenol; 2-Sulfamoylacetylphenol Glucuronide; SN-38; SN38 glucuronide; Sulfinpyrazone; Sulfinpyrazone Glucuronide; Sulfinpyrazone Sulfone; Sulfinpyrazone Sulfone Glucuronide; Sitagliptin; Sitagliptin M3 (Ether Glucuronide Conjugate Of A Hydroxylated Derivative); Sitagliptin M4 (N-Carbomyl Glucuronide Conjugate); N-(2-Methyl-3-Chlorophenyl)-Anthranilic Acid; Troglitazone; Troglitazone Glucuronide; Thiomethyl-sulphoxide-conjugate-acetaminophen; Tolfenamic Acid; Tolfenamic Acid 1A; Tolfenamic Acid 1B; Tolfenamic Acid 1X; Tolfenamic Acid 2; Tolfenamic Acid 2A; Tolfenamic Acid 3; Tolfenamic Acid 4; Tolfenamic acid M1; Tolfenamic acid M2; Tolfenamic acid M3; Tolfenamic acid M4; Tolfenamic Acid M4A; Tolfenamic acid M5; Tolfenamic Acid M5A; Tolfenamic Acid M5B; Tolfenamic acid M6; Tolfenamic acid M9; Telmisartan; Telmisartan Glucuronide.

Boundary reactions, extracellular, both ways: Thiomethyl-conjugate-acetaminophen; Tolcapone; Tolcapone-N-acetyl Amino Metabolite; Tolcapone-N-acetyl Amino Glucuronide; Tolcapone Amine Derivative; Tolcapone Amine Glucuronide; Tolcapone 3-Beta-D-glucuronide; Tempol 1-O-Glucuronide And 4-O-Glucoside; Tempol 4-O-Glucoside; Tempol 4-O-Glucuronide; Tempol Hydroxylamine; Kestose (2 fru, 1 glc inulin-type fructo-oligosaccharide); Kestopentaose (4 fru, 1 glc inulin-type fructo-oligosaccharide); Kestotetraose (3 fru, 1 glc inulin-type fructo-oligosaccharide); Xylooligosaccharide, xylotetraose; Amylopectin, 900 repeat units; Arabinoxylan; Carob galactomannan; Konjac glucomannan; Reduced riboflavin; 13-cis-retinoyl glucuronide; Cholic acid-24glucuronide, CA-24G; Chenodeoxycholic acid-24glucuronide, CDCA-24G; Chenodeoxycholic acid-3glucuronide, CDCA-3G; Deoxycholic acid-24glucuronide, CDA-24G; Deoxycholic acid-3glucuronide, CDA-3G; Hyocholic acid-24glucuronide, HCA-24G; Hyocholate 6-O-(beta-D-glucuronate); Hyodeoxycholic acid-24glucuronide, HDCA-24G; Hyodeoxycholate-6glucuronide, HDCA-6G; Lithocholic acid-24glucuronide, CDCA-24G; Lithocholic acid-3glucuronide, CDCA-3G; (24S)-24-Hydroxycholesterol-24glucuronide.